Pathway: DNA replication - Bifidobacterium adolescentis BBMN23
KEGG pathway bado03030
Organism: Bifidobacterium adolescentis BBMN23 (Prokaryotes > Bacteria > Actinomycetota > Bifidobacterium)
Genes are placed on KEGG's reference pathway by orthology. The organism may not use every step.
Only part of this genome's gene assignments is listed here.
Class: Genetic Information Processing > Replication and repair

[Genes]
- BBMN23_1091: LigA [K01972; EC 6.5.1.2]
- BBMN23_0128: replicative DNA helicase [K02314; EC 5.6.2.3]
- BBMN23_0537: DNA primase [K02316; EC 2.7.7.101]
- BBMN23_0743: DNA polymerase I [K02335; EC 2.7.7.7]
- BBMN23_1283: DNA polymerase III alpha subunit [K02337; EC 2.7.7.7]
- BBMN23_0002: DNA polymerase III, b subunit DnaN [K02338; EC 2.7.7.7]
- BBMN23_0997: hypothetical protein [K02340; EC 2.7.7.7]
- BBMN23_0186: putative DNA polymerase III delta prime subunit [K02341; EC 2.7.7.7]
- BBMN23_1126: putative DNA polymerase III epsilon subunit [K02342; EC 2.7.7.7]
- BBMN23_1347: DNA polymerase III alpha subunit [K02342; EC 2.7.7.7]
- BBMN23_0157: DNA polymerase III subunit gamma-tau [K02343; EC 2.7.7.7]
- BBMN23_0497: hypothetical protein [K03111]
- BBMN23_0761: single-stranded DNA-binding protein (SSB) (Helix-destabilizing protein) [K03111]
- BBMN23_1588: Single-stranded DNA-binding protein [K03111]
- BBMN23_1634: single-stranded DNA-binding protein (SSB) (Helix-destabilizing protein) [K03111]
- BBMN23_0392: ribonuclease H [K03469; EC 3.1.26.4]
- BBMN23_0263: ribonuclease [K03470; EC 3.1.26.4]
